Phosphonate and phosphinate metabolism in Helicobacter pylori 2018
Subsystem of Path2Models BMID000000142264, a genome-scale metabolic model of Helicobacter pylori 2018. It holds 1 reaction and 1 gene.
The model assigns no subsystems; reactions are grouped by the KEGG pathway of their KEGG reaction, so a group may be only a fragment of its pathway. Arrows are two-way because the pipeline did not curate directions.

reaction | equation | compartment | EC | gene rule | PMID
Phosphonoacetate phosphonohydrolase | H2O + hydrogen phosphonatoacetate(2-) ⇌ H(+) + acetate + phosphate | intracellular | 3.11.1.2 | hp2018_0854 | -